One subsystem of Pseudomonas_aeruginosa_BLD18_SEED_model (liaochen1988/Source_code_for_Pseudomonas_Metabolomics_Paper), a genome-scale metabolic model of Pseudomonas aeruginosa: 6 reactions and 5 genes.
The model file names no subsystems; reactions are grouped by the subsystem or pathway that their identifiers have in BiGG, VMH, KEGG or MetaCyc, so a group may be only a fragment of its pathway.

1. catechol:oxygen 1,2-oxidoreductase, EC 1.13.11.1
   O2 + 3,4,6-Trichlorocatechol <=> 2 H+ + 2,3,5-Trichloro-cis,cis-muconate  (cytosol_0)
   Genes: fig|287.6643.peg.3032

2. cis 2 Chloro 4 carboxymethylenebut 2 en 1 4 olide cis trans isomerase, EC 5.2.1.10
   cis-2-Chlorodienelactone <=> trans-2-Chlorodienelactone  (cytosol_0)
   Genes: fig|287.6643.peg.3066 or fig|287.6643.peg.3614

3. 2,4-dichlorophenol,NADPH:oxygen oxidoreductase(6-hydroxylating), EC 1.14.13.20
   NADPH + O2 + H+ + 2,4-Dichlorophenol <=> H2O + NADP + 3,5-Dichlorocatechol  (cytosol_0)
   Genes: fig|287.6643.peg.4209 or fig|287.6643.peg.3520

4. 4 chlorophenol NADPH oxygen oxidoreductase 6 hydroxylating, EC 1.14.13.-, 1.14.13.20, 1.14.13.7
   NADPH + O2 + H+ + p-Chlorophenol <=> H2O + NADP + 4-Chlorocatechol  (cytosol_0)
   Genes: fig|287.6643.peg.3520 or fig|287.6643.peg.4209

5. rxn02969, EC 1.13.11.1
   O2 + 4-Chlorocatechol <=> 2 H+ + 3-Chloro-cis,cis-muconate  (cytosol_0)
   Genes: fig|287.6643.peg.3032

6. catechol:oxygen 1,2-oxidoreductase, EC 1.13.11.1
   O2 + 3-Chlorocatechol <=> 2 H+ + 2-Chloro-cis,cis-muconate  (cytosol_0)
   Genes: fig|287.6643.peg.3032

Subsystem: Chlorocyclohexane and chlorobenzene degradation